pinoresinol degradation in an organism or community that the file does not name
Subsystem of Faecimonas_gallistercoris_corn_gapFilled_adapted (ParkinsonLab/Chicken_microbiome), a genome-scale metabolic model of an organism or community that the file does not name. It holds 5 reactions and 1 gene.

- H+ + NADH + Maleylacetate => NAD + 3-Oxoadipate in the cytosol. 3-oxoadipate:NAD+ oxidoreductase (EC 1.3.1.32), encoded by k141_318_11083_9659.
- H+ + NADPH + Maleylacetate => NADP + 3-Oxoadipate in the cytosol. 3-oxoadipate:NADP+ oxidoreductase (EC 1.3.1.32), encoded by k141_318_11083_9659.
- H2O + NAD + Vanillin => 2 H+ + NADH + Vanillate in the cytosol. vanillin:NAD oxidoreductase (EC 1.2.1.67), encoded by k141_318_11083_9659.
- H2O + NAD + Protocatechualdehyde <=> H+ + NADH + Protocatechuate in the cytosol. Vanillin: NAD oxidoreductase (34dhbald) (EC 1.2.1.67), encoded by k141_318_11083_9659.
- H+ + NADH + 5-Methylmaleylacetate => NAD + 2-Methyl-3-oxoadipate in the cytosol. maleylacetate reductase (EC 1.3.1.32), encoded by k141_318_11083_9659.